One subsystem of reduced_model_S19 (LewisLabUCSD/iCHO3K), a genome-scale metabolic model of an organism or community that the file does not name: 14 reactions and 18 genes.

1. GapFill-R07034
   2 reduced glutathione + 5-hydroperoxy-6-trans-8,11,14-cis-eicosatetraenoate <-> h2o + oxidized glutathione + 5(s)-hete  (cytosol)
   Genes: Gpx2 or Gpx7 or Gpx3 or Gpx6 or Gpx5 or Gpx1 or Gpx8

2. RE3475
   o2 + 2 5(s)-hete -> 2 5,15-dihete  (cytosol)
   Genes: Alox15

3. RE3476
   nicotinamide adenine dinucleotide phosphate + 5(s)-hete <-> proton + nicotinamide adenine dinucleotide phosphate - reduced + 5-oxo-(6e,8z,11z,14z)-eicosatetraenoic acid  (cytosol)
   Genes: Chcr2 or LOC100752270 or Chcr1

4. Carbonyl Reductase (NADPH)
   nicotinamide adenine dinucleotide phosphate + 5,12-dihydroxy-6,8,10,14-eicosatetraenoic acid <-> proton + nicotinamide adenine dinucleotide phosphate - reduced + 5-oxo-(6e,8z,11z,14z)-eicosatetraenoic acid  (cytosol)
   Genes: LOC100771290 or Cbr3

5. RE3526
   o2 + 2 5-oxo-(6e,8z,11z,14z)-eicosatetraenoic acid -> 2 5-oxo-12(s)-hydroxy-eicosa-6e,8z,10e,14z-tetraenoate  (cytosol)
   Genes: Alox12

6. RE3470
   nicotinamide adenine dinucleotide phosphate + 5,12-dihydroxy-6,8,10,14-eicosatetraenoic acid <-> proton + nicotinamide adenine dinucleotide phosphate - reduced + 5-oxo-12(s)-hydroxy-eicosa-6e,8z,10e,14z-tetraenoate  (cytosol)
   Genes: Chcr2 or LOC100752270 or Chcr1

7. Arachidonate:Oxygen 12-Oxidoreductase
   o2 + arachidonic acid -> 12(S)-HPETE  (endoplasmic reticulum)
   Genes: Alox12

8. Glutathione Peroxidase
   12(S)-HPETE <-> (5z,9e,14z)-(8xi,11r,12s)-11,12-epoxy-8-hydroxyicosa-5,9,14-trienoate  (endoplasmic reticulum)
   Genes: Gpx7 or Prdx6 or Gpx8 or Gpx4 or Gpx2 or Gpx6 or Gpx3 or Gpx5 or Gpx1

9. Arachidonate:Oxygen 12-Oxidoreductase
   o2 + arachidonic acid -> 12(S)-HPETE  (peroxisome)
   Genes: Alox12

10. Glutathione Peroxidase
   12(S)-HPETE <-> (5z,9e,14z)-(8xi,11r,12s)-11,12-epoxy-8-hydroxyicosa-5,9,14-trienoate  (peroxisome)
   Genes: Gpx7 or Prdx6 or Gpx8 or Gpx4 or Gpx2 or Gpx6 or Gpx3 or Gpx5 or Gpx1

11. Arachidonate 5-Lipoxygenase
   o2 + 2 proton + 12-hydroxyeicosatetraenoate -> h2o + leukotriene b4(1-)  (endoplasmic reticulum)
   Genes: Alox5

12. RE3520
   12(S)-HPETE <-> (5z,9e,14z)-(8xi,11r,12s)-11,12-epoxy-8-hydroxyicosa-5,9,14-trienoate  (cytosol)
   Genes: Gpx4

13. RE3520
   12(S)-HPETE <-> (5z,9e,14z)-(8xi,11r,12s)-11,12-epoxy-8-hydroxyicosa-5,9,14-trienoate  (extracellular space)
   Genes: Gpx5 or Gpx6 or Gpx7 or Gpx3

14. Formation of 15-Keto-Prostaglandin F2A
   nicotinamide adenine dinucleotide + prostaglandin f2alpha <-> proton + nicotinamide adenine dinucleotide - reduced + 15-keto-prostaglandin f2a  (cytosol)
   Genes: Hpgd

Genes: Gpx2, Gpx7, Gpx3, Gpx6, Gpx5, Gpx1, Gpx8, LOC100771290, Cbr3, Alox12, Prdx6, Gpx4, Alox5, Chcr2, LOC100752270, Chcr1, Alox15, Hpgd

Subsystem: ARACHIDONIC ACID METABOLISM